chitin derivatives degradation in an organism or community that the file does not name
Subsystem of filtered-Reactions.tbl (DriesClose/Validation-PaRMMoSaHN), a genome-scale metabolic model of an organism or community that the file does not name. It holds 5 reactions and 3 genes.

- H2O + N-Acetyl-D-glucosamine 6-phosphate -> Acetate + D-Glucosamine phosphate in the cytosol. N-Acetyl-D-glucosamine-6-phosphate amidohydrolase (EC 3.5.1.25, 3.5.1.80), encoded by BPNJPA_10840. KEGG R02059; MetaNetX MNXR95528.
- H2O + N-Acetyl-D-galactosamine 6-phosphate <-> Acetate + D-Galactosamine 6-phosphate in the cytosol. N-Acetyl-D-galactosamine 6-phosphate amidohydrolase (EC 3.5.1.25, 3.5.1.80), encoded by BPNJPA_10840. KEGG R05168; MetaNetX MNXR109369.
- H2O + D-Glucosamine phosphate -> NH3 + D-fructose-6-phosphate in the cytosol. D-glucosamine-6-phosphate aminohydrolase (ketol isomerizing) (EC 3.5.99.6, 5.3.1.10), encoded by BPNJPA_03075. KEGG R00765; MetaNetX MNXR99905.
- H2O + D-Glucosamine phosphate -> NH3 + 6-O-phosphonato-beta-D-fructofuranose in the cytosol. D-glucosamine-6-phosphate aminohydrolase (ketol isomerizing) (EC 3.5.99.6, 5.3.1.10), encoded by BPNJPA_03075.
- N-Acetyl-D-glucosamine 6-phosphate <-> N-Acetyl-D-glucosamine1-phosphate in the cytosol. N-Acetyl-D-glucosamine 1-phosphate 1,6-phosphomutase (EC 5.4.2.3, 2.7.5.2), encoded by BPNJPA_01295.

Genes: BPNJPA_03075, BPNJPA_10840, BPNJPA_01295